Cardiolipin Biosynthesis CL(i-14:0/16:0/21:0/25:0) (SMP0687315)

Organism: Rattus norvegicus
Category: Metabolite Pathway / Metabolic
Propagated by homology from SMP0235741

Description:
Cardiolipin (CL) is an important component of the inner mitochondrial membrane where it constitutes about 20% of the total lipid composition. It is essential for the optimal function of numerous enzymes that are involved in mitochondrial energy metabolism (Wikipedia). Cardiolipin biosynthesis occurs mainly in the mitochondria, but there also exists an alternative synthesis route for CDP-diacylglycerol that takes place in the endoplasmic reticulum. This second route may supplement this pathway. All membrane-localized enzymes are coloured dark green in the image. First, dihydroxyacetone phosphate (or glycerone phosphate) from glycolysis is used by the cytosolic enzyme glycerol-3-phosphate dehydrogenase [NAD(+)] to synthesize sn-glycerol 3-phosphate. Second, the mitochondrial outer membrane enzyme glycerol-3-phosphate acyltransferase esterifies an acyl-group to the sn-1 position of sn-glycerol 3-phosphate to form 1-acyl-sn-glycerol 3-phosphate (lysophosphatidic acid or LPA). Third, the enzyme 1-acyl-sn-glycerol-3-phosphate acyltransferase converts LPA into phosphatidic acid (PA or 1,2-diacyl-sn-glycerol 3-phosphate) by esterifying an acyl-group to the sn-2 position of the glycerol backbone. PA is then transferred to the inner mitochondrial membrane to continue cardiolipin synthesis. Fourth, magnesium-dependent phosphatidate cytidylyltransferase catalyzes the conversion of PA into CDP-diacylglycerol. Fifth, CDP-diacylglycerol--glycerol-3-phosphate 3-phosphatidyltransferase synthesizes phosphatidylglycerophosphate (PGP). Sixth, phosphatidylglycerophosphatase and protein-tyrosine phosphatase dephosphorylates PGP to form phosphatidylglycerol (PG). Last, cardiolipin synthase catalyzes the synthesis of cardiolipin by transferring a phosphatidyl group from a second CDP-diacylglycerol to PG. It requires a divalent metal cation cofactor.

References:
PMID 15057822, PMID 22673903, PMID 15489334, PMID 15632090